biotin biosynthesis I in Ligilactobacillus salivarius
Subsystem of Ligilactobacillus_salivarius_MAG_02_testmultiplegenomes (TheMEMOLab/SalmonMicrobialGenomeAtlas_SMGA), a genome-scale metabolic model of Ligilactobacillus salivarius. It holds 6 reactions and 5 genes.
The model file names no subsystems; reactions are grouped by the subsystem or pathway that their identifiers have in BiGG, VMH, KEGG or MetaCyc, so a group may be only a fragment of its pathway.

reaction | equation | compartment | EC | gene rule | PMID
R_rxn21861: 3 oxo pimeloyl acp methyl ester reductase | H+ + NADPH + 3-Ketopimeloyl-ACP-methyl-esters ⇌ NADP+ + 3-hydroxypimeloyl-ACP-methyl-esters | cytosol | 1.1.1.100 | Ligilactobacillus_salivarius_MAG_02__testmultiplegenomes.RAST.CDS.965 | -
R_rxn21862: RXN 11481c | 3-hydroxypimeloyl-ACP-methyl-esters → H2O + Enoylpimeloyl-ACP-methyl-esters | cytosol | 4.2.1.59 | Ligilactobacillus_salivarius_MAG_02__testmultiplegenomes.RAST.CDS.970 or Ligilactobacillus_salivarius_MAG_02__testmultiplegenomes.RAST.CDS.962 | -
R_rxn47768: 3 oxo glutaryl acp methyl ester synthase | Malonyl-[acyl-carrier protein] + Malonyl-acp-methyl-ester ⇌ CO2 + ACP + 3-Ketoglutaryl-ACP-methyl-ester | cytosol | - | Ligilactobacillus_salivarius_MAG_02__testmultiplegenomes.RAST.CDS.964 | -
R_rxn21857: 3 oxo glutaryl acp methyl ester reductase | H+ + NADPH + 3-Ketoglutaryl-ACP-methyl-ester ⇌ NADP+ + 3-Hydroxyglutaryl-ACP-methyl-ester | cytosol | 1.1.1.100 | Ligilactobacillus_salivarius_MAG_02__testmultiplegenomes.RAST.CDS.965 | -
R_rxn21858: RXN 11477c | 3-Hydroxyglutaryl-ACP-methyl-ester → H2O + Enoylglutaryl-ACP-methyl-esters | cytosol | 4.2.1.59 | Ligilactobacillus_salivarius_MAG_02__testmultiplegenomes.RAST.CDS.970 or Ligilactobacillus_salivarius_MAG_02__testmultiplegenomes.RAST.CDS.962 | -
R_rxn21859: RXN 11478c | H+ + NADPH + Enoylglutaryl-ACP-methyl-esters ⇌ NADP+ + Glutaryl-ACP-methyl-esters | cytosol | 1.3.1.10 | Ligilactobacillus_salivarius_MAG_02__testmultiplegenomes.RAST.CDS.958 | -

Genes: Ligilactobacillus_salivarius_MAG_02__testmultiplegenomes.RAST.CDS.965, Ligilactobacillus_salivarius_MAG_02__testmultiplegenomes.RAST.CDS.970, Ligilactobacillus_salivarius_MAG_02__testmultiplegenomes.RAST.CDS.962, Ligilactobacillus_salivarius_MAG_02__testmultiplegenomes.RAST.CDS.958, Ligilactobacillus_salivarius_MAG_02__testmultiplegenomes.RAST.CDS.964